Published model iMM1415: Pentose phosphate pathway
Organism: Mus musculus
13 reactions and 10 genes.
The model file names no subsystems; reactions are grouped by the subsystem or pathway that their identifiers have in BiGG, VMH, KEGG or MetaCyc, so a group may be only a fragment of its pathway.

reaction | equation | compartment | EC | gene rule | PMID
Glucose-6-phosphate dehydrogenase, endoplasmic reticulum | D-Glucose 6-phosphate + Nicotinamide adenine dinucleotide → 6-phospho-D-glucono-1,5-lactone + H+ + Nicotinamide adenine dinucleotide - reduced | endoplasmic reticulum | 1.1.1.363, 1.1.1.388 | H6pd | -
6-phosphogluconolactonase, endoplasmic reticulum | 6-phospho-D-glucono-1,5-lactone + H2O → 6-Phospho-D-gluconate + H+ | endoplasmic reticulum | 3.1.1.31 | H6pd | -
Phosphogluconate dehydrogenase, endoplasmic reticulum | 6-Phospho-D-gluconate + Nicotinamide adenine dinucleotide phosphate → CO2 + Nicotinamide adenine dinucleotide phosphate - reduced + D-Ribulose 5-phosphate | endoplasmic reticulum | 1.1.1.351, 1.1.1.44 | - | -
Glucose 6-phosphate dehydrogenase | D-Glucose 6-phosphate + Nicotinamide adenine dinucleotide phosphate ⇌ 6-phospho-D-glucono-1,5-lactone + H+ + Nicotinamide adenine dinucleotide phosphate - reduced | cytosol | 1.1.1.363, 1.1.1.49 | G6pdx | -
6-phosphogluconolactonase | 6-phospho-D-glucono-1,5-lactone + H2O → 6-Phospho-D-gluconate + H+ | cytosol | 3.1.1.31 | Pgls | -
Phosphogluconate dehydrogenase | 6-Phospho-D-gluconate + Nicotinamide adenine dinucleotide phosphate → CO2 + Nicotinamide adenine dinucleotide phosphate - reduced + D-Ribulose 5-phosphate | cytosol | 1.1.1.351, 1.1.1.44 | Pgd | -
Ribulose 5-phosphate 3-epimerase | D-Ribulose 5-phosphate ⇌ D-Xylulose 5-phosphate | cytosol | 5.1.3.1 | Rpe or Rpe | -
Transketolase | Alpha-D-Ribose 5-phosphate + D-Xylulose 5-phosphate ⇌ Glyceraldehyde 3-phosphate + Sedoheptulose 7-phosphate | cytosol | 2.2.1.1 | Tkt or Tktl2 or Tktl1 | -
Transaldolase | Glyceraldehyde 3-phosphate + Sedoheptulose 7-phosphate ⇌ D-Erythrose 4-phosphate + D-Fructose 6-phosphate | cytosol | 2.2.1.2 | Taldo1 | -
Transketolase | D-Erythrose 4-phosphate + D-Xylulose 5-phosphate ⇌ D-Fructose 6-phosphate + Glyceraldehyde 3-phosphate | cytosol | 2.2.1.1 | Tkt or Tktl2 or Tktl1 | -
Ribose-5-phosphate isomerase | Alpha-D-Ribose 5-phosphate ⇌ D-Ribulose 5-phosphate | cytosol | 5.3.1.6 | Rpia | -
RBK_D | ATP C10H12N5O13P3 + D-Ribulose → ADP C10H12N5O10P2 + H+ + D-Ribulose 5-phosphate | cytosol | - | - | -
XYLTD_Dr | Nicotinamide adenine dinucleotide + Xylitol C5H12O5 ⇌ H+ + Nicotinamide adenine dinucleotide - reduced + D-Xylulose | cytosol | - | - | -